# Biosynthesis of secondary metabolites - Arenibacter algicola (part 2 of 3)
KEGG pathway aalg01110
Organism: Arenibacter algicola (Prokaryotes > Bacteria > Bacteroidota > Arenibacter)
Projected from a reference pathway through KEGG orthologs, so not all of it need apply to this organism.

Shikimate pathway, phosphoenolpyruvate + erythrose-4P => chorismate (module M00022, partly present):
6. Shikimate 3-phosphate <=> 5-O-(1-Carboxyvinyl)-3-phosphoshikimate. Phosphoenolpyruvate + Shikimate 3-phosphate <=> Orthophosphate + 5-O-(1-Carboxyvinyl)-3-phosphoshikimate (R03460, EC 2.5.1.19). Catalysed by 3-phosphoshikimate 1-carboxyvinyltransferase: aroA (AREALGSMS7_02481).
7. 5-O-(1-Carboxyvinyl)-3-phosphoshikimate <=> Chorismate. 5-O-(1-Carboxyvinyl)-3-phosphoshikimate <=> Chorismate + Orthophosphate (R01714, EC 4.2.3.5). Catalysed by chorismate synthase: aroC (AREALGSMS7_04536).

Glyoxylate cycle (module M00012, partly present):
1. Acetyl-CoA + Oxaloacetate <=> Citrate. Citrate + CoA <=> Acetyl-CoA + H2O + Oxaloacetate (R00351, EC 2.3.3.1). Catalysed by citrate synthase: gltA2 (AREALGSMS7_00290).
2. Citrate <=> cis-Aconitate. Citrate <=> cis-Aconitate + H2O (R01325, EC 4.2.1.3). Catalysed by aconitate hydratase: citB (AREALGSMS7_03064), acn (AREALGSMS7_04938).
3. cis-Aconitate <=> Isocitrate. Isocitrate <=> cis-Aconitate + H2O (R01900, EC 4.2.1.3). Catalysed by aconitate hydratase: citB, acn.
4. Isocitrate <=> Glyoxylate. Reaction R00479. No gene is listed for this step.
5. Acetyl-CoA + Glyoxylate => (S)-Malate. Reaction R00472 or R00473 then R10612. No gene is listed for this step.
6. (S)-Malate <=> Oxaloacetate. (S)-Malate + NAD+ <=> Oxaloacetate + NADH + H+ (R00342, EC 1.1.1.37). Catalysed by malate dehydrogenase: mdh (AREALGSMS7_02646).

Pantothenate biosynthesis, valine/L-aspartate => pantothenate (module M00119, partly present):
1. L-Valine <=> 3-Methyl-2-oxobutanoic acid. Reaction R01214 (ilvE, dat, ilvK), as in step 5 of module M00019.
2. 3-Methyl-2-oxobutanoic acid <=> 2-Dehydropantoate. 5,10-Methylenetetrahydrofolate + 3-Methyl-2-oxobutanoic acid + H2O <=> Tetrahydrofolate + 2-Dehydropantoate (R01226, EC 2.1.2.11). Catalysed by 3-methyl-2-oxobutanoate hydroxymethyltransferase: panB (AREALGSMS7_04600).
3. 2-Dehydropantoate <=> (R)-Pantoate. Reaction R02472. No gene is listed for this step.
4. New starting compound: L-Aspartate <=> beta-Alanine. L-Aspartate <=> beta-Alanine + CO2 (R00489, EC 4.1.1.11). Catalysed by aspartate 1-decarboxylase: panD (AREALGSMS7_00962).
5. (R)-Pantoate + beta-Alanine <=> Pantothenate. ATP + (R)-Pantoate + beta-Alanine <=> AMP + Diphosphate + Pantothenate (R02473, EC 6.3.2.1). Catalysed by pantoate--beta-alanine ligase: panC (AREALGSMS7_00961).

C5 isoprenoid biosynthesis, mevalonate pathway (module M00095, partly present):
1. Acetyl-CoA <=> Acetoacetyl-CoA. 2 Acetyl-CoA <=> CoA + Acetoacetyl-CoA (R00238, EC 2.3.1.16, 2.3.1.9). Catalysed by acetyl-CoA C-acetyltransferase: phbA (AREALGSMS7_02882); acetyl-CoA acyltransferase: fadA (AREALGSMS7_04484).
2. Acetoacetyl-CoA + Acetyl-CoA <=> (S)-3-Hydroxy-3-methylglutaryl-CoA. Reaction R01978. No gene is listed for this step.
3. (S)-3-Hydroxy-3-methylglutaryl-CoA <=> (R)-Mevalonate. Reaction R02082. No gene is listed for this step.
4. (R)-Mevalonate <=> (R)-5-Phosphomevalonate. ATP + (R)-Mevalonate <=> ADP + (R)-5-Phosphomevalonate (R02245, EC 2.7.1.36). Catalysed by mevalonate kinase: AREALGSMS7_00788.
5. (R)-5-Phosphomevalonate <=> (R)-5-Diphosphomevalonate. Reaction R03245. No gene is listed for this step.
6. (R)-5-Diphosphomevalonate <=> Isopentenyl diphosphate. ATP + (R)-5-Diphosphomevalonate <=> ADP + Orthophosphate + Isopentenyl diphosphate + CO2 (R01121, EC 4.1.1.33). Catalysed by diphosphomevalonate decarboxylase: AREALGSMS7_00787.
7. Isopentenyl diphosphate <=> Dimethylallyl diphosphate (R01123, EC 5.3.3.2). Catalysed by isopentenyl-diphosphate Delta-isomerase: AREALGSMS7_04977.

Ornithine-ammonia cycle (module M00978, partly present):
1. Ammonia <=> L-Glutamine. ATP + L-Glutamate + Ammonia <=> ADP + Orthophosphate + L-Glutamine (R00253, EC 6.3.1.2). Catalysed by glutamine synthetase: ipuC (AREALGSMS7_02066), glnA (AREALGSMS7_04841), glnII (AREALGSMS7_04842).
2. L-Glutamine <=> Carbamoyl phosphate. 2 ATP + L-Glutamine + HCO3- + H2O <=> 2 ADP + Orthophosphate + L-Glutamate + Carbamoyl phosphate (R00575, EC 6.3.5.5). Catalysed by carbamoyl-phosphate synthase large subunit: AREALGSMS7_03222, carB (AREALGSMS7_03936); carbamoyl-phosphate synthase small subunit: carA (AREALGSMS7_00293).
3. Carbamoyl phosphate <=> L-Citrulline. Reaction R01398. No gene is listed for this step.
4. L-Citrulline <=> N-(L-Arginino)succinate. ATP + L-Citrulline + L-Aspartate <=> AMP + Diphosphate + N-(L-Arginino)succinate (R01954, EC 6.3.4.5). Catalysed by argininosuccinate synthase: argG (AREALGSMS7_00809).
5. N-(L-Arginino)succinate <=> L-Arginine. N-(L-Arginino)succinate <=> Fumarate + L-Arginine (R01086, EC 4.3.2.1). Catalysed by argininosuccinate lyase: argH (AREALGSMS7_00800).
6. L-Arginine <=> CO2 + Ammonia. Reaction R13308. No gene is listed for this step.

Phenylalanine biosynthesis, chorismate => phenylpyruvate => phenylalanine (module M00024, partly present):
1. Chorismate <=> Prephenate (R01715, EC 5.4.99.5). Catalysed by chorismate mutase: aroF (AREALGSMS7_02475).
2. Prephenate <=> Phenylpyruvate. Prephenate <=> Phenylpyruvate + H2O + CO2 (R01373, EC 4.2.1.51). Catalysed by prephenate dehydratase: pheA (AREALGSMS7_02472).
3. Phenylpyruvate <=> L-Phenylalanine. L-Phenylalanine + 2-Oxoglutarate <=> Phenylpyruvate + L-Glutamate (R00694, EC 2.6.1.1, 2.6.1.9). Catalysed by aspartate aminotransferase: AREALGSMS7_00088, AREALGSMS7_02542; histidinol-phosphate aminotransferase: hisC, pat.

Lutein biosynthesis, plants, lycopene => lutein (module M01040, partly present):
1. Lycopene <=> delta-Carotene. Reaction R06963. No gene is listed for this step.
2. delta-Carotene <=> alpha-Carotene (R06962, EC 5.5.1.19). Catalysed by lycopene beta-cyclase: AREALGSMS7_01599.
3. alpha-Carotene <=> Zeinoxanthin. alpha-Carotene + 2 Reduced ferredoxin + H+ + Oxygen <=> Zeinoxanthin + 2 Oxidized ferredoxin + H2O (R07530, EC 1.14.15.24). Catalysed by beta-carotene 3-hydroxylase: AREALGSMS7_02442, AREALGSMS7_04935.
4. Zeinoxanthin <=> Lutein. Reaction R07531. No gene is listed for this step.

Further reactions:
OPC8-CoA <=> trans-2-Enoyl-OPC8-CoA. OPC8-CoA + FAD <=> trans-2-Enoyl-OPC8-CoA + FADH2 (R07888, EC 1.3.3.6). Catalysed by acyl-CoA oxidase: AREALGSMS7_02280.
3-Oxo-OPC8-CoA <=> OPC6-CoA. OPC6-CoA + Acetyl-CoA <=> CoA + 3-Oxo-OPC8-CoA (R07891, EC 2.3.1.16). Catalysed by acetyl-CoA acyltransferase: fadA.
OPC6-CoA <=> trans-2-Enoyl-OPC6-CoA. OPC6-CoA + FAD <=> trans-2-Enoyl-OPC6-CoA + FADH2 (R07892, EC 1.3.3.6). Catalysed by acyl-CoA oxidase: AREALGSMS7_02280.
3-Oxo-OPC6-CoA <=> OPC4-CoA. OPC4-CoA + Acetyl-CoA <=> CoA + 3-Oxo-OPC6-CoA (R07895, EC 2.3.1.16). Catalysed by acetyl-CoA acyltransferase: fadA.
OPC4-CoA <=> trans-2-Enoyl-OPC4-CoA. OPC4-CoA + FAD <=> trans-2-Enoyl-OPC4-CoA + FADH2 (R07896, EC 1.3.3.6). Catalysed by acyl-CoA oxidase: AREALGSMS7_02280.
3-Oxo-OPC4-CoA <=> (+)-7-Isojasmonic acid CoA. (+)-7-Isojasmonic acid CoA + Acetyl-CoA <=> CoA + 3-Oxo-OPC4-CoA (R07899, EC 2.3.1.16). Catalysed by acetyl-CoA acyltransferase: fadA.
(S)-3-Hydroxy-3-methylglutaryl-CoA <=> (R)-Mevalonate. (R)-Mevalonate + CoA + 2 NAD+ <=> (S)-3-Hydroxy-3-methylglutaryl-CoA + 2 NADH + 2 H+ (R02081, EC 1.1.1.88). Catalysed by hydroxymethylglutaryl-CoA reductase: mvaA (AREALGSMS7_00744).
2-Phosphoglycolate <=> Glycolate. 2-Phosphoglycolate + H2O <=> Glycolate + Orthophosphate (R01334, EC 3.1.3.18). Catalysed by phosphoglycolate phosphatase: AREALGSMS7_01254.
Glycine <=> L-Serine. 5,10-Methylenetetrahydrofolate + Glycine + H2O <=> Tetrahydrofolate + L-Serine (R00945, EC 2.1.2.1). Catalysed by glycine hydroxymethyltransferase: glyA (AREALGSMS7_04625).
Hydroxypyruvate <=> D-Glycerate. D-Glycerate + NAD+ <=> Hydroxypyruvate + NADH + H+ (R01388, EC 1.1.1.29). Catalysed by glycerate dehydrogenase: hprA (AREALGSMS7_03945).
Glycine <=> Ammonia. Glycine + Tetrahydrofolate + NAD+ <=> 5,10-Methylenetetrahydrofolate + Ammonia + CO2 + NADH + H+ (R01221, EC 1.4.1.27). Catalysed by glycine cleavage system P protein (glycine dehydrogenase): gcvP (AREALGSMS7_00405); dihydrolipoyl dehydrogenase: lpdC (AREALGSMS7_02817), lpd (AREALGSMS7_04146); glycine cleavage system T protein (aminomethyltransferase): gcvT (AREALGSMS7_02869); glycine cleavage system H protein: gcvH (AREALGSMS7_02288).
2-Methoxy-6-all-trans-polyprenyl-1,4-benzoquinol <=> 5-Methoxy-2-methyl-3-(all-trans-polyprenyl)benzene-1,4-diol. S-Adenosyl-L-methionine + 2-Methoxy-6-all-trans-polyprenyl-1,4-benzoquinol <=> S-Adenosyl-L-homocysteine + 5-Methoxy-2-methyl-3-(all-trans-polyprenyl)benzene-1,4-diol (R09737, EC 2.1.1.201). Catalysed by demethylmenaquinone methyltransferase / 2-methoxy-6-polyprenyl-1,4-benzoquinol methylase: AREALGSMS7_02539.
D-Fructose 6-phosphate <=> D-Mannose 6-phosphate. D-Mannose 6-phosphate <=> D-Fructose 6-phosphate (R00772, EC 5.3.1.8). Catalysed by mannose-6-phosphate isomerase: manA (AREALGSMS7_04975).
D-Mannose 6-phosphate <=> D-Mannose 1-phosphate (R01818, EC 5.4.2.8). Catalysed by phosphomannomutase: algC (AREALGSMS7_04548).
D-Mannose 1-phosphate <=> GDP-mannose. GTP + D-Mannose 1-phosphate <=> Diphosphate + GDP-mannose (R00885, EC 2.7.7.13). Catalysed by mannose-1-phosphate guanylyltransferase: algA (AREALGSMS7_00413).
D-Glyceraldehyde 3-phosphate + Pyruvate <=> 1-Deoxy-D-xylulose 5-phosphate. Pyruvate + D-Glyceraldehyde 3-phosphate <=> 1-Deoxy-D-xylulose 5-phosphate + CO2 (R05636, EC 2.2.1.7). Catalysed by 1-deoxy-D-xylulose-5-phosphate synthase: AREALGSMS7_01580.
Anthraniloyl-CoA <=> 2-Methylquinolin-4-ol. Anthraniloyl-CoA + 2 Malonyl-CoA <=> 2-Methylquinolin-4-ol + 3 CO2 + 3 CoA (R12049, EC 2.3.1.-). Catalysed by acyl carrier protein: AREALGSMS7_01068, AREALGSMS7_02723, AREALGSMS7_02736, AREALGSMS7_04445.
Indoleglycerol phosphate <=> Indole. Indoleglycerol phosphate <=> Indole + D-Glyceraldehyde 3-phosphate (R02340, EC 4.2.1.20). Catalysed by tryptophan synthase alpha chain: trpA; tryptophan synthase beta chain: AREALGSMS7_00037, AREALGSMS7_04522.
L-Methionine <=> S-Adenosyl-L-methionine. Orthophosphate + Diphosphate + S-Adenosyl-L-methionine <=> ATP + L-Methionine + H2O (R00177, EC 2.5.1.6). Catalysed by S-adenosylmethionine synthetase: metK (AREALGSMS7_00368).
L-Tryptophan <=> Tryptamine. L-Tryptophan <=> Tryptamine + CO2 (R00685, EC 4.1.1.105, 4.1.1.28). Catalysed by aromatic-L-amino-acid/L-tryptophan decarboxylase: AREALGSMS7_00668.
ADP-glucose <=> Amylose. ADP-glucose + Amylose <=> ADP + Amylose (R02421, EC 2.4.1.21). Catalysed by starch synthase: AREALGSMS7_00291, AREALGSMS7_00960.
Amylose <=> Starch (R02110, EC 2.4.1.18). Catalysed by 1,4-alpha-glucan branching enzyme: glgB (AREALGSMS7_02820).
L-Serine <=> O-Acetyl-L-serine. L-Serine + Acetyl-CoA <=> O-Acetyl-L-serine + CoA (R00586, EC 2.3.1.30). Catalysed by serine O-acetyltransferase: AREALGSMS7_01414, AREALGSMS7_04295.
Canthaxanthin <=> Phoenicoxanthin. Canthaxanthin + 2 Reduced ferredoxin + H+ + Oxygen <=> Phoenicoxanthin + 2 Oxidized ferredoxin + H2O (R07568, EC 1.14.15.24). Catalysed by beta-carotene 3-hydroxylase: AREALGSMS7_02442, AREALGSMS7_04935.
Phoenicoxanthin <=> Astaxanthin. Phoenicoxanthin + 2 Reduced ferredoxin + H+ + Oxygen <=> Astaxanthin + 2 Oxidized ferredoxin + H2O (R07572, EC 1.14.15.24). Catalysed by beta-carotene 3-hydroxylase: AREALGSMS7_02442, AREALGSMS7_04935.
L-Arogenate <=> L-Phenylalanine. L-Arogenate <=> L-Phenylalanine + H2O + CO2 (R00691, EC 4.2.1.51). Catalysed by prephenate dehydratase: pheA.
L-Histidine => Hercynine. L-Histidine + 3 S-Adenosyl-L-methionine + H+ <=> Hercynine + 3 S-Adenosyl-L-homocysteine (R01169, EC 2.1.1.44). Catalysed by L-histidine Nalpha-methyltransferase: egtD (AREALGSMS7_03795).
trans,trans-Farnesyl diphosphate <=> di-trans,poly-cis-Undecaprenyl diphosphate. trans,trans-Farnesyl diphosphate + 8 Isopentenyl diphosphate <=> di-trans,poly-cis-Undecaprenyl diphosphate + 8 Diphosphate (R06447, EC 2.5.1.31). Catalysed by undecaprenyl diphosphate synthase: ispU (AREALGSMS7_02457).
trans,trans-Farnesyl diphosphate <=> all-trans-Octaprenyl diphosphate. trans,trans-Farnesyl diphosphate + 5 Isopentenyl diphosphate <=> all-trans-Octaprenyl diphosphate + 5 Diphosphate (R09248, EC 2.5.1.90). Catalysed by octaprenyl-diphosphate synthase: sdsA (AREALGSMS7_02484).
S-Farnesyl protein <=> Protein C-terminal S-farnesyl-L-cysteine. S-Farnesyl protein + H2O <=> Protein C-terminal S-farnesyl-L-cysteine + Peptide (R09845, EC 3.4.24.84). Catalysed by STE24 endopeptidase: AREALGSMS7_04854.
Acyl-carrier protein + Malonyl-CoA <=> Malonyl-[acyl-carrier protein]. Malonyl-CoA + Acyl-carrier protein <=> CoA + Malonyl-[acyl-carrier protein] (R01626, EC 2.3.1.39). Catalysed by [acyl-carrier-protein] S-malonyltransferase: fabD (AREALGSMS7_02318).
Acetyl-CoA <=> Malonyl-CoA. ATP + Acetyl-CoA + HCO3- <=> ADP + Orthophosphate + Malonyl-CoA (R00742, EC 6.4.1.2). Catalysed by acetyl-CoA carboxylase, biotin carboxylase subunit: accA1 (AREALGSMS7_00222), accC (AREALGSMS7_01221); acetyl-CoA carboxylase carboxyl transferase subunit alpha: accA (AREALGSMS7_04914); acetyl-CoA carboxylase carboxyl transferase subunit beta: accD (AREALGSMS7_02534); acetyl-CoA carboxylase biotin carboxyl carrier protein: accB (AREALGSMS7_01222).
Acetaldehyde <=> Acetate. Acetaldehyde + NAD+ + H2O <=> Acetate + NADH + H+ (R00710, EC 1.2.1.3). Catalysed by aldehyde dehydrogenase (NAD+): AREALGSMS7_00572, AREALGSMS7_03205.
Acetate <=> Acetyl-CoA. ATP + Acetate + CoA <=> AMP + Diphosphate + Acetyl-CoA (R00235, EC 6.2.1.1). Catalysed by acetyl-CoA synthetase: acsA (AREALGSMS7_03396).
Propanoyl-CoA + Acetyl-CoA <=> 2-Methylacetoacetyl-CoA. Propanoyl-CoA + Acetyl-CoA <=> CoA + 2-Methylacetoacetyl-CoA (R00927, EC 2.3.1.16). Catalysed by acetyl-CoA acyltransferase: fadA.
cis-beta-D-Glucosyl-2-hydroxycinnamate <=> cis-2-Hydroxycinnamate. cis-beta-D-Glucosyl-2-hydroxycinnamate + H2O <=> cis-2-Hydroxycinnamate + D-Glucose (R04998, EC 3.2.1.21). Catalysed by beta-glucosidase: bglB (AREALGSMS7_01333), AREALGSMS7_02550; beta-glucosidase: AREALGSMS7_01899.
Acetaldehyde <=> Acetate. Acetaldehyde + NADP+ + H2O <=> Acetate + NADPH + H+ (R00711, EC 1.2.1.-). Catalysed by aldehyde dehydrogenase: ald1 (AREALGSMS7_00865).
Malonyl-CoA <=> Dodecanoyl-[acyl-carrier protein]. Malonyl-CoA + Acetyl-CoA <=> Dodecanoyl-[acyl-carrier protein] (R11671). Catalysed by 3-oxoacyl-[acyl-carrier protein] reductase: AREALGSMS7_00391, AREALGSMS7_02738, linC (AREALGSMS7_02895), AREALGSMS7_02919, AREALGSMS7_04274; enoyl-[acyl-carrier protein] reductase I: fabI (AREALGSMS7_04648); [acyl-carrier-protein] S-malonyltransferase: fabD.
L-Aspartate <=> Oxaloacetate. L-Aspartate + 2-Oxoglutarate <=> Oxaloacetate + L-Glutamate (R00355, EC 2.6.1.1). Catalysed by aspartate aminotransferase: AREALGSMS7_00088, AREALGSMS7_02542.
Oxaloacetate <=> Phosphoenolpyruvate. ATP + Oxaloacetate <=> ADP + Phosphoenolpyruvate + CO2 (R00341, EC 4.1.1.49). Catalysed by phosphoenolpyruvate carboxykinase (ATP): pckA (AREALGSMS7_00831).
Pyruvate <=> Phosphoenolpyruvate. ATP + Pyruvate + H2O <=> AMP + Phosphoenolpyruvate + Orthophosphate (R00199, EC 2.7.9.2). Catalysed by pyruvate, water dikinase: AREALGSMS7_03566, AREALGSMS7_03986.
Pyruvate <=> Phosphoenolpyruvate. ATP + Pyruvate <=> ADP + Phosphoenolpyruvate (R00200, EC 2.7.1.40). Catalysed by pyruvate kinase: AREALGSMS7_01064, AREALGSMS7_02518.
Pyruvate <=> Acetyl-CoA. Pyruvate + CoA + NAD+ <=> Acetyl-CoA + CO2 + NADH + H+ (R00209, EC 1.2.1.104). Catalysed by pyruvate dehydrogenase E1 component subunit alpha: acoA (AREALGSMS7_00420); pyruvate dehydrogenase E1 component subunit beta: AREALGSMS7_00376; dihydrolipoyl dehydrogenase: lpdC, lpd; pyruvate dehydrogenase E2 component (dihydrolipoyllysine-residue acetyltransferase): pdhC (AREALGSMS7_00419).
Sinapyl alcohol <=> Syringyl lignin (R03919, EC 1.11.1.21). Catalysed by catalase-peroxidase: katG (AREALGSMS7_03154).
3,4-Dihydroxy-L-phenylalanine <=> Dopamine. 3,4-Dihydroxy-L-phenylalanine <=> Dopamine + CO2 (R02080, EC 4.1.1.28). Catalysed by aromatic-L-amino-acid/L-tryptophan decarboxylase: AREALGSMS7_00668.
Dopamine <=> 3,4-Dihydroxyphenylacetaldehyde. Dopamine + H2O + Oxygen <=> 3,4-Dihydroxyphenylacetaldehyde + Ammonia + Hydrogen peroxide (R04300, EC 1.4.3.4). Catalysed by monoamine oxidase: rebO (AREALGSMS7_04354).
L-Tyrosine <=> 3-(4-Hydroxyphenyl)pyruvate. L-Tyrosine + 2-Oxoglutarate <=> 3-(4-Hydroxyphenyl)pyruvate + L-Glutamate (R00734, EC 2.6.1.1, 2.6.1.9). Catalysed by aspartate aminotransferase: AREALGSMS7_00088, AREALGSMS7_02542; histidinol-phosphate aminotransferase: hisC, pat.
L-Tyrosine <=> Tyramine. L-Tyrosine <=> Tyramine + CO2 (R00736, EC 4.1.1.28). Catalysed by aromatic-L-amino-acid/L-tryptophan decarboxylase: AREALGSMS7_00668.
Coniferyl alcohol <=> Guaiacyl lignin (R02596, EC 1.11.1.21). Catalysed by catalase-peroxidase: katG.
4-Coumaryl alcohol <=> p-Hydroxyphenyl lignin (R04007, EC 1.11.1.21). Catalysed by catalase-peroxidase: katG.
all-trans-Neurosporene <=> beta-Zeacarotene (R04801, EC 5.5.1.19). Catalysed by lycopene beta-cyclase: AREALGSMS7_01599.
Dimethylallyl diphosphate <=> tRNA containing 6-isopentenyladenosine. Dimethylallyl diphosphate + tRNA adenine <=> Diphosphate + tRNA containing 6-isopentenyladenosine (R01122, EC 2.5.1.75). Catalysed by tRNA dimethylallyltransferase: miaA (AREALGSMS7_04641).
Menaquinone <=> Menaquinol. Menaquinone + H+ + NADH <=> Menaquinol + NAD+ (R02964, EC 1.6.5.2). Catalysed by NAD(P)H dehydrogenase (quinone): kefF (AREALGSMS7_05061); NAD(P)H dehydrogenase (quinone): AREALGSMS7_00570, AREALGSMS7_02250, AREALGSMS7_03434, AREALGSMS7_03716, AREALGSMS7_03798.
Phylloquinol <=> Phylloquinone. Phylloquinone + NADH + H+ <=> Phylloquinol + NAD+ (R03816, EC 1.6.5.2). Catalysed by NAD(P)H dehydrogenase (quinone): kefF; NAD(P)H dehydrogenase (quinone): AREALGSMS7_00570, AREALGSMS7_02250, AREALGSMS7_03434, AREALGSMS7_03716, AREALGSMS7_03798.
2-Oxoglutarate <=> Succinyl-CoA. 2-Oxoglutarate + CoA + NAD+ <=> Succinyl-CoA + CO2 + NADH + H+ (R08549, EC 1.2.1.105). Catalysed by 2-oxoglutarate dehydrogenase E1 component: sucA (AREALGSMS7_02208); dihydrolipoyl dehydrogenase: lpdC, lpd; 2-oxoglutarate dehydrogenase E2 component (dihydrolipoamide succinyltransferase): sucB (AREALGSMS7_02209), odhB (AREALGSMS7_04958).
L-Glutamate <=> 2-Oxoglutarate. 2 L-Glutamate + NADP+ <=> L-Glutamine + 2-Oxoglutarate + NADPH + H+ (R00114, EC 1.4.1.13). Catalysed by glutamate synthase (NADPH) large chain: AREALGSMS7_00466; glutamate synthase (NADPH) small chain: gltD (AREALGSMS7_00467).
L-Glutamate <=> L-Glutamyl 5-phosphate. ATP + L-Glutamate <=> ADP + L-Glutamyl 5-phosphate (R00239, EC 2.7.2.11). Catalysed by glutamate 5-kinase: AREALGSMS7_00804, AREALGSMS7_02106.
N-Acetyl-L-glutamate <=> N-Acetyl-L-glutamate 5-phosphate. ATP + N-Acetyl-L-glutamate <=> ADP + N-Acetyl-L-glutamate 5-phosphate (R02649, EC 2.7.2.8). Catalysed by acetylglutamate kinase: argB (AREALGSMS7_00802).
Uroporphyrinogen I <=> Coproporphyrinogen I. Uroporphyrinogen I <=> Coproporphyrinogen I + 4 CO2 (R04972, EC 4.1.1.37). Catalysed by uroporphyrinogen decarboxylase: hemE.
Protoporphyrin <=> Magnesium protoporphyrin. ATP + Protoporphyrin + Magnesium cation + H2O <=> ADP + Orthophosphate + Magnesium protoporphyrin + 2 H+ (R03877, EC 6.6.1.1). Catalysed by magnesium chelatase subunit I: AREALGSMS7_04290.
Heme <=> Heme O. Heme + H2O + trans,trans-Farnesyl diphosphate <=> Heme O + Diphosphate (R07411, EC 2.5.1.141). Catalysed by heme o synthase: ctaB (AREALGSMS7_02292).
Heme O <=> Heme A. Heme O + H2O + 2 Acceptor <=> Heme A + 2 Reduced acceptor (R07412, EC 1.17.99.9). Catalysed by heme a synthase: ctaA (AREALGSMS7_03343).
3-Phospho-D-glycerate <=> 3-Phospho-D-glyceroyl phosphate. ATP + 3-Phospho-D-glycerate <=> ADP + 3-Phospho-D-glyceroyl phosphate (R01512, EC 2.7.2.3). Catalysed by phosphoglycerate kinase: pgk (AREALGSMS7_01430).
3-Phospho-D-glycerate <=> 3-Phosphonooxypyruvate. 3-Phospho-D-glycerate + NAD+ <=> 3-Phosphonooxypyruvate + NADH + H+ (R01513, EC 1.1.1.95). Catalysed by D-3-phosphoglycerate dehydrogenase / 2-oxoglutarate reductase: AREALGSMS7_01884, AREALGSMS7_03773, AREALGSMS7_04243, serA (AREALGSMS7_04715).
L-Serine <=> Pyruvate. L-Serine <=> Pyruvate + Ammonia (R00220, EC 4.3.1.17, 4.3.1.19). Catalysed by L-serine dehydratase: sdaA (AREALGSMS7_04593); threonine dehydratase: ilvA (AREALGSMS7_04178).
O-Phospho-L-serine <=> 3-Phosphonooxypyruvate. O-Phospho-L-serine + 2-Oxoglutarate <=> 3-Phosphonooxypyruvate + L-Glutamate (R04173, EC 2.6.1.52). Catalysed by phosphoserine aminotransferase: serC (AREALGSMS7_04244).
L-Serine <=> L-Cysteine. L-Serine + Hydrogen sulfide <=> L-Cysteine + H2O (R00891, EC 4.2.1.22). Catalysed by cystathionine beta-synthase: cbs (AREALGSMS7_04518).
L-Serine <=> L-Cystathionine. L-Serine + L-Homocysteine <=> L-Cystathionine + H2O (R01290, EC 4.2.1.22). Catalysed by cystathionine beta-synthase: cbs.
L-Cystathionine <=> L-Cysteine. L-Cystathionine + H2O <=> L-Cysteine + Ammonia + 2-Oxobutanoate (R01001, EC 4.4.1.1). Catalysed by cystathionine gamma-lyase: metC (AREALGSMS7_01003).
L-Cystathionine <=> L-Homocysteine. L-Cystathionine + H2O <=> L-Homocysteine + Ammonia + Pyruvate (R01286, EC 4.4.1.13). Catalysed by cysteine-S-conjugate beta-lyase: metB (AREALGSMS7_03872).
L-Homocysteine <=> L-Methionine. 5-Methyltetrahydrofolate + L-Homocysteine <=> Tetrahydrofolate + L-Methionine (R00946, EC 2.1.1.13). Catalysed by 5-methyltetrahydrofolate--homocysteine methyltransferase: AREALGSMS7_00350, AREALGSMS7_00352.
2-(2'-Methylthio)ethylmalic acid <=> 3-(2'-Methylthio)ethylmalic acid (R08620, EC 4.2.1.170). Catalysed by 3-isopropylmalate/(R)-2-methylmalate dehydratase large subunit: leuC.
2-Oxo-5-methylthiopentanoic acid <=> Homomethionine. 2-Oxo-5-methylthiopentanoic acid + L-Amino acid <=> Homomethionine + 2-Oxo acid (R08622, EC 2.6.1.-). Catalysed by branched-chain amino acid aminotransferase: ilvE, dat, ilvK.
L-Homocysteine <=> L-Methionine. 5-Methyltetrahydropteroyltri-L-glutamate + L-Homocysteine <=> Tetrahydropteroyltri-L-glutamate + L-Methionine (R04405, EC 2.1.1.14). Catalysed by 5-methyltetrahydropteroyltriglutamate--homocysteine methyltransferase: metE (AREALGSMS7_04034).
D-Glycerate <=> 2-Phospho-D-glycerate. D-Glycerate + ATP <=> 2-Phospho-D-glycerate + ADP (R08572, EC 2.7.1.165). Catalysed by glycerate 2-kinase: AREALGSMS7_03097, AREALGSMS7_03947.
2-Phospho-D-glycerate <=> Phosphoenolpyruvate. 2-Phospho-D-glycerate <=> Phosphoenolpyruvate + H2O (R00658, EC 4.2.1.11). Catalysed by enolase 1/2/3: eno (AREALGSMS7_00292).
2-Phospho-D-glycerate <=> 3-Phospho-D-glycerate (R01518, EC 5.4.2.12). Catalysed by 2,3-bisphosphoglycerate-independent phosphoglycerate mutase: gpmI (AREALGSMS7_00127).
Ammonia <=> L-Glutamine. L-Glutamine + H2O <=> L-Glutamate + Ammonia (R00256, EC 6.3.5.5). Catalysed by carbamoyl-phosphate synthase large subunit: AREALGSMS7_03222, carB; carbamoyl-phosphate synthase small subunit: carA.
L-Proline <=> (S)-1-Pyrroline-5-carboxylate. L-Proline + NAD+ <=> (S)-1-Pyrroline-5-carboxylate + NADH + H+ (R01248, EC 1.5.1.2). Catalysed by pyrroline-5-carboxylate reductase: AREALGSMS7_00807, AREALGSMS7_02105.
L-Proline <=> (S)-1-Pyrroline-5-carboxylate. L-Proline + NADP+ <=> (S)-1-Pyrroline-5-carboxylate + NADPH + H+ (R01251, EC 1.5.1.2). Catalysed by pyrroline-5-carboxylate reductase: AREALGSMS7_00807, AREALGSMS7_02105.
L-Proline <=> (S)-1-Pyrroline-5-carboxylate. L-Proline + Quinone <=> (S)-1-Pyrroline-5-carboxylate + Hydroquinone (R01253, EC 1.5.5.2). Catalysed by proline dehydrogenase: AREALGSMS7_04260.
ATP + Glycerol <=> ADP + sn-Glycerol 3-phosphate (R00847, EC 2.7.1.30). Catalysed by glycerol kinase: glpK (AREALGSMS7_00784).
Links D-Glyceraldehyde and D-Glycerate. D-Glyceraldehyde + NAD+ + H2O <=> D-Glycerate + NADH + H+ (R01752, EC 1.2.1.3). Catalysed by aldehyde dehydrogenase (NAD+): AREALGSMS7_00572, AREALGSMS7_03205.
CDP-diacylglycerol <=> Phosphatidylserine. CDP-diacylglycerol + L-Serine <=> CMP + Phosphatidylserine (R01800, EC 2.7.8.8). Catalysed by CDP-diacylglycerol---serine O-phosphatidyltransferase: AREALGSMS7_02768.
Phosphatidylserine <=> Phosphatidylethanolamine. Phosphatidylserine <=> Phosphatidylethanolamine + CO2 (R02055, EC 4.1.1.65). Catalysed by phosphatidylserine decarboxylase: psd (AREALGSMS7_00064).
Phosphatidate <=> CDP-diacylglycerol. CTP + Phosphatidate <=> Diphosphate + CDP-diacylglycerol (R01799, EC 2.7.7.41). Catalysed by phosphatidate cytidylyltransferase: cdsA (AREALGSMS7_00063).
Phosphatidate <=> 1-Acyl-sn-glycerol 3-phosphate. Phosphatidate + CoA <=> 1-Acyl-sn-glycerol 3-phosphate + Acyl-CoA (R02241, EC 2.3.1.51). Catalysed by 1-acyl-sn-glycerol-3-phosphate acyltransferase: AREALGSMS7_01458, AREALGSMS7_01545, AREALGSMS7_04795.
1,2-Diacyl-sn-glycerol <=> Phosphatidate. ATP + 1,2-Diacyl-sn-glycerol <=> ADP + Phosphatidate (R02240, EC 2.7.1.107). Catalysed by diacylglycerol kinase (ATP): dgkA (AREALGSMS7_04138).
